One subsystem of AGORA2 Helicobacter pylori NQ4076, a genome-scale metabolic model of Helicobacter pylori NQ4076, version 2.01: 4 reactions and 1 gene.
Reactions are grouped by the subsystem they have in other AGORA2 strains.

- CMP-N-acetyl-beta-neuraminate(2-) + ganglioside GM1 <=> CMP + GD1b + H+ in the cytoplasm. GD1b synthase, encoded by DV70_RS07030.
- N-Acetyl-D-galactosaminyl-1,4-beta-N-acetylneuraminyl-2,3-alpha-D- galactosyl-1,4-beta-D-glucosylceramide + CMP-N-acetyl-beta-neuraminate(2-) <=> CMP + GD2 + H+ in the cytoplasm. GD2 synthase, encoded by DV70_RS07030.
- CMP-N-acetyl-beta-neuraminate(2-) + GT1a <=> CMP + GQ1 + H+ in the cytoplasm. GQ1 synthase, encoded by DV70_RS07030.
- CMP-N-acetyl-beta-neuraminate(2-) + N-acetylneuraminosyl-D-galactosyl-N-acetyl-D-galactosaminyl-(N-acetylneuraminosyl)-D-galactosyl-D-glucosylceramide dianion <=> CMP + GT1b + H+ in the cytoplasm. GT1b synthase, encoded by DV70_RS07030.

Subsystem: O-glycan degradation